De Novo Triacylglycerol Biosynthesis TG(20:4(8Z,11Z,14Z,17Z)/20:1(11Z)/20:5(5Z,8Z,11Z,14Z,17Z)) (PW159753)

Organism: Bos taurus
Category: Metabolic
Propagated by homology from PW026823

Summary
A triglyceride (TG, triacylglycerol, TAG, or triacylglyceride) is an ester derived from glycerol and three fatty acids. Triglycerides are the main constituents of body fat in humans and other animals, as well as vegetable fat. They are also present in the blood to enable the bidirectional transference of adipose fat and blood glucose from the liver, and are a major component of human skin oils. (Wikipedia) De novo biosynthesis of triglycerides is also known as the phosphatidic acid pathway, and it is mainly associated with the liver and adipose tissue. All membrane-localized enzymes are coloured dark green in the image. First, dihydroxyacetone phosphate (or glycerone phosphate) from glycolysis is used by the cytosolic enzyme glycerol-3-phosphate dehydrogenase [NAD(+)] to synthesize sn-glycerol 3-phosphate. Second, the mitochondrial outer membrane enzyme glycerol-3-phosphate acyltransferase esterifies an acyl-group to the sn-1 position of sn-glycerol 3-phosphate to form 1-acyl-sn-glycerol 3-phosphate (lysophosphatidic acid or LPA). The next three steps are localized to the endoplasmic reticulum membrane. The enzyme 1-acyl-sn-glycerol-3-phosphate acyltransferase converts LPA into phosphatidic acid (1,2-diacyl-sn-glycerol 3-phosphate) by esterifying an acyl-group to the sn-2 position of the glycerol backbone. Next, magnesium-dependent phosphatidate phosphatase catalyzes the conversion of phosphatidic acid into diacylglycerol. Last, the enzyme diacylglycerol O-acyltransferase synthesizes triacylglycerol from diacylglycerol and a fatty acyl-CoA.

Reactions among these elements
1. Dihydroxyacetone phosphate + NADH => Glycerol 3-phosphate + NAD; catalysed by Glycerol-3-phosphate dehydrogenase [NAD(+)], cytoplasmic (GPD1)
2. Eicosatetraenoyl-CoA + Glycerol 3-phosphate => Coenzyme A + LysoPA(20:4(8Z,11Z,14Z,17Z)/0:0); catalysed by Glycerol-3-phosphate acyltransferase (GNPAT)
3. LysoPA(20:4(8Z,11Z,14Z,17Z)/0:0) + Gondoyl-CoA => Coenzyme A + PA(20:4(8Z,11Z,14Z,17Z)/20:1(11Z)); catalysed by 1-Acyl-sn-glycerol-3-phosphate acyltransferase
4. PA(20:4(8Z,11Z,14Z,17Z)/20:1(11Z)) + Water => DG(20:4(8Z,11Z,14Z,17Z)/20:1(11Z)/0:0) + Phosphate; catalysed by Phosphatidate phosphatase
5. DG(20:4(8Z,11Z,14Z,17Z)/20:1(11Z)/0:0) + Eicosapentaenoyl-CoA => TG(20:4(8Z,11Z,14Z,17Z)/20:1(11Z)/20:5(5Z,8Z,11Z,14Z,17Z)) + Coenzyme A; catalysed by Diacylglycerol O-acyltransferase

Proteins
Glycerol-3-phosphate dehydrogenase [NAD(+)], cytoplasmic (GPD1, Q5EA88)

Metabolites
Coenzyme A; DG(20:4(8Z,11Z,14Z,17Z)/20:1(11Z)/0:0); Dihydroxyacetone phosphate; Eicosapentaenoyl-CoA; Eicosatetraenoyl-CoA; Glycerol 3-phosphate; Gondoyl-CoA; Hydrogen Ion; LysoPA(20:4(8Z,11Z,14Z,17Z)/0:0); NAD; NADH; PA(20:4(8Z,11Z,14Z,17Z)/20:1(11Z)); Phosphate; TG(20:4(8Z,11Z,14Z,17Z)/20:1(11Z)/20:5(5Z,8Z,11Z,14Z,17Z)); Water